A KEGG organism pathway
Organism: Morus notabilis (Eukaryotes > Plants > Eudicots > Mulberry family)
The steps and any description are KEGG's general ones. This genome's genes are matched to them by orthology.
Only part of this genome's gene assignments is listed here. (part 1 of 5)

[Reaction sequence 1 (genes listed for only part of it)]
Step 1: (S)-2,3-Epoxysqualene <=> Cycloartenol (R03200, EC 5.4.99.8). Catalysed by cycloartenol synthase: 21391577, 21391578, 21398257.
Step 2: Cycloartenol <=> 24-Methylidenecycloartanol. Cycloartenol + S-Adenosyl-L-methionine <=> 24-Methylidenecycloartanol + S-Adenosyl-L-homocysteine (R07481, EC 2.1.1.41). Catalysed by sterol 24-C-methyltransferase: 112091791, 21388176.
Step 3: 24-Methylidenecycloartanol <=> 3beta-Hydroxy-4beta,14alpha-dimethyl-9beta,19-cyclo-5alpha-ergost-24(24(1))-en-4alpha-carboxylate. 24-Methylidenecycloartanol + 6 Ferrocytochrome b5 + 3 Oxygen + 6 H+ <=> 3beta-Hydroxy-4beta,14alpha-dimethyl-9beta,19-cyclo-5alpha-ergost-24(24(1))-en-4alpha-carboxylate + 6 Ferricytochrome b5 + 4 H2O (R12377, EC 1.14.18.10). Catalysed by plant 4,4-dimethylsterol C-4alpha-methyl-monooxygenase: 21405990.
Step 4: 3beta-Hydroxy-4beta,14alpha-dimethyl-9beta,19-cyclo-5alpha-ergost-24(24(1))-en-4alpha-carboxylate <=> Cycloeucalenone. 3beta-Hydroxy-4beta,14alpha-dimethyl-9beta,19-cyclo-5alpha-ergost-24(24(1))-en-4alpha-carboxylate + NAD+ <=> Cycloeucalenone + NADH + CO2 + H+ (R12371, EC 1.1.1.418). Catalysed by plant 3beta-hydroxysteroid-4alpha-carboxylate 3-dehydrogenase: 21384233, 21399197, 21401592.
Step 5: Cycloeucalenone <=> Cycloeucalenol. Reaction R12399.
Step 6: Cycloeucalenol <=> Obtusifoliol (R03775, EC 5.5.1.9). Catalysed by cycloeucalenol cycloisomerase: 21385761.
Step 7: Obtusifoliol <=> 4alpha-Methyl-5alpha-ergosta-8,14,24(28)-trien-3beta-ol. Obtusifoliol + 3 [Reduced NADPH---hemoprotein reductase] + 3 Oxygen <=> 4alpha-Methyl-5alpha-ergosta-8,14,24(28)-trien-3beta-ol + Formate + 3 [Oxidized NADPH---hemoprotein reductase] + 4 H2O (R05731, EC 1.14.14.154). Catalysed by sterol 14alpha-demethylase: 112090429, 112094949, 112095178, 21386253.
Step 8: 4alpha-Methyl-5alpha-ergosta-8,14,24(28)-trien-3beta-ol <=> 4alpha-Methylfecosterol. 4alpha-Methyl-5alpha-ergosta-8,14,24(28)-trien-3beta-ol + NADPH + H+ <=> 4alpha-Methylfecosterol + NADP+ (R07483, EC 1.3.1.70). Catalysed by Delta14-sterol reductase: 112091679.
Step 9: 4alpha-Methylfecosterol <=> 24-Methylenelophenol (R07484, EC 5.3.3.5). Catalysed by cholestenol Delta-isomerase: 21391344.
Step 10: 24-Methylenelophenol <=> 24-Ethylidenelophenol. S-Adenosyl-L-methionine + 24-Methylenelophenol <=> S-Adenosyl-L-homocysteine + 24-Ethylidenelophenol (R05776, EC 2.1.1.143). Catalysed by 24-methylenesterol C-methyltransferase: 21397452.
Step 11: 24-Ethylidenelophenol <=> 4alpha-Carboxy-stigmasta-7,24(24(1))-dien-3beta-ol. 24-Ethylidenelophenol + 6 Ferrocytochrome b5 + 3 Oxygen + 6 H+ <=> 4alpha-Carboxy-stigmasta-7,24(24(1))-dien-3beta-ol + 6 Ferricytochrome b5 + 4 H2O (R12379, EC 1.14.18.11). Catalysed by plant 4alpha-monomethylsterol monooxygenase: 21408018.
Step 12: 4alpha-Carboxy-stigmasta-7,24(24(1))-dien-3beta-ol <=> Avenastenone. 4alpha-Carboxy-stigmasta-7,24(24(1))-dien-3beta-ol + NAD+ <=> Avenastenone + NADH + CO2 + H+ (R12376, EC 1.1.1.418). Catalysed by plant 3beta-hydroxysteroid-4alpha-carboxylate 3-dehydrogenase: 21384233, 21399197, 21401592.
Step 13: Avenastenone <=> Delta7-Avenasterol. Reaction R12401.
Step 14: Delta7-Avenasterol <=> 5-Dehydroavenasterol. Delta7-Avenasterol + 2 Ferrocytochrome b5 + Oxygen + 2 H+ <=> 5-Dehydroavenasterol + 2 Ferricytochrome b5 + 2 H2O (R07486, EC 1.14.19.20). Catalysed by Delta7-sterol 5-desaturase: 21409683.
Step 15: 5-Dehydroavenasterol <=> Isofucosterol (R07487, EC 1.3.1.21). Catalysed by 7-dehydrocholesterol reductase: 21386077.
Step 16: Isofucosterol <=> beta-Sitosterol. Isofucosterol + NADPH + H+ <=> beta-Sitosterol + NADP+ (R07488, EC 1.3.1.-). Catalysed by Delta24-sterol reductase: 21398099.
Step 17: From the product of step 9: 24-Methylenelophenol <=> 3beta-Hydroxyergosta-7,24(24(1))-dien-4alpha-carboxylate. 24-Methylenelophenol + 6 Ferrocytochrome b5 + 3 Oxygen + 6 H+ <=> 3beta-Hydroxyergosta-7,24(24(1))-dien-4alpha-carboxylate + 6 Ferricytochrome b5 + 4 H2O (R12378, EC 1.14.18.11). Catalysed by plant 4alpha-monomethylsterol monooxygenase: 21408018.
Step 18: 3beta-Hydroxyergosta-7,24(24(1))-dien-4alpha-carboxylate <=> Episterone. 3beta-Hydroxyergosta-7,24(24(1))-dien-4alpha-carboxylate + NAD+ <=> Episterone + NADH + CO2 + H+ (R12375, EC 1.1.1.418). Catalysed by plant 3beta-hydroxysteroid-4alpha-carboxylate 3-dehydrogenase: 21384233, 21399197, 21401592.
Step 19: Episterone <=> Episterol. Reaction R12400.
Step 20: Episterol <=> 5-Dehydroepisterol. Episterol + 2 Ferrocytochrome b5 + Oxygen + 2 H+ <=> 5-Dehydroepisterol + 2 Ferricytochrome b5 + 2 H2O (R07491, EC 1.14.19.20). Catalysed by Delta7-sterol 5-desaturase: 21409683.
Step 21: 5-Dehydroepisterol <=> 24-Methylenecholesterol (R07492, EC 1.3.1.21). Catalysed by 7-dehydrocholesterol reductase: 21386077.
Step 22: 24-Methylenecholesterol <=> Campesterol. 24-Methylenecholesterol + NADPH + H+ <=> Campesterol + NADP+ (R07493, EC 1.3.1.-). Catalysed by Delta24-sterol reductase: 21398099.

[Reaction sequence 2 (genes listed for only part of it)]
Step 1: (9Z,12Z,15Z)-Octadecatrienoic acid <=> 13(S)-HPOT. (9Z,12Z,15Z)-Octadecatrienoic acid + Oxygen <=> 13(S)-HPOT (R07869, EC 1.13.11.12). Catalysed by lipoxygenase: 21383974, 21390169, 21391370, 21391372, 21392890, 21401352.
Step 2: 13(S)-HPOT <=> (9Z,15Z)-(13S)-12,13-Epoxyoctadeca-9,11,15-trienoic acid. 13(S)-HPOT <=> (9Z,15Z)-(13S)-12,13-Epoxyoctadeca-9,11,15-trienoic acid + H2O (R07863, EC 4.2.1.92). Catalysed by hydroperoxide dehydratase: 21404113, 21409613, 21409614, 21409623.
Step 3: (9Z,15Z)-(13S)-12,13-Epoxyoctadeca-9,11,15-trienoic acid <=> (9S,13S,15Z)-12-Oxophyto-10,15-dienoate (R03402, EC 5.3.99.6). Catalysed by allene oxide cyclase: 21392028, 21405757.
Step 4: (9S,13S,15Z)-12-Oxophyto-10,15-dienoate <=> (9S,13S,15Z)-12-Oxo-10,11-dihydrophyto-15-enoate. (9S,13S,15Z)-12-Oxo-10,11-dihydrophyto-15-enoate + NADP+ <=> (9S,13S,15Z)-12-Oxophyto-10,15-dienoate + NADPH + H+ (R03401, EC 1.3.1.42). Catalysed by 12-oxophytodienoic acid reductase: 21394891, 21394893, 21397443, 21397444, 21397445, 21409989, 21409991.
Step 5: (9S,13S,15Z)-12-Oxo-10,11-dihydrophyto-15-enoate <=> OPC8-CoA. Reaction R07887.
Step 6: OPC8-CoA <=> trans-2-Enoyl-OPC8-CoA. OPC8-CoA + FAD <=> trans-2-Enoyl-OPC8-CoA + FADH2 (R07888, EC 1.3.3.6). Catalysed by acyl-CoA oxidase: 21385736, 21399447, 21399633, 21406821, 21406822.
Step 7: trans-2-Enoyl-OPC8-CoA <=> 3-Oxo-OPC8-CoA. 3-Hydroxy-OPC8-CoA <=> trans-2-Enoyl-OPC8-CoA + H2O (R07889, EC 4.2.1.17). Catalysed by enoyl-CoA hydratase/3-hydroxyacyl-CoA dehydrogenase: 21384821, 21386066, 21386067, 21390618. Alternatively: 3-Hydroxy-OPC8-CoA + NAD+ <=> 3-Oxo-OPC8-CoA + NADH + H+ (R07890, EC 1.1.1.211, 1.1.1.35). Catalysed by enoyl-CoA hydratase/3-hydroxyacyl-CoA dehydrogenase: 21384821, 21386066, 21386067, 21390618.
Step 8: 3-Oxo-OPC8-CoA <=> OPC6-CoA. OPC6-CoA + Acetyl-CoA <=> CoA + 3-Oxo-OPC8-CoA (R07891, EC 2.3.1.16). Catalysed by acetyl-CoA acyltransferase 1: 21398290, 21400904.
Step 9: OPC6-CoA <=> trans-2-Enoyl-OPC6-CoA. OPC6-CoA + FAD <=> trans-2-Enoyl-OPC6-CoA + FADH2 (R07892, EC 1.3.3.6). Catalysed by acyl-CoA oxidase: 21385736, 21399447, 21399633, 21406821, 21406822.
Step 10: trans-2-Enoyl-OPC6-CoA <=> 3-Oxo-OPC6-CoA. 3-Hydroxy-OPC6-CoA <=> trans-2-Enoyl-OPC6-CoA + H2O (R07893, EC 4.2.1.17). Catalysed by enoyl-CoA hydratase/3-hydroxyacyl-CoA dehydrogenase: 21384821, 21386066, 21386067, 21390618. Alternatively: 3-Hydroxy-OPC6-CoA + NAD+ <=> 3-Oxo-OPC6-CoA + NADH + H+ (R07894, EC 1.1.1.211, 1.1.1.35). Catalysed by enoyl-CoA hydratase/3-hydroxyacyl-CoA dehydrogenase: 21384821, 21386066, 21386067, 21390618.
Step 11: 3-Oxo-OPC6-CoA <=> OPC4-CoA. OPC4-CoA + Acetyl-CoA <=> CoA + 3-Oxo-OPC6-CoA (R07895, EC 2.3.1.16). Catalysed by acetyl-CoA acyltransferase 1: 21398290, 21400904.
Step 12: OPC4-CoA <=> trans-2-Enoyl-OPC4-CoA. OPC4-CoA + FAD <=> trans-2-Enoyl-OPC4-CoA + FADH2 (R07896, EC 1.3.3.6). Catalysed by acyl-CoA oxidase: 21385736, 21399447, 21399633, 21406821, 21406822.
Step 13: trans-2-Enoyl-OPC4-CoA <=> 3-Oxo-OPC4-CoA. 3-Hydroxy-OPC4-CoA <=> trans-2-Enoyl-OPC4-CoA + H2O (R07897, EC 4.2.1.17). Catalysed by enoyl-CoA hydratase/3-hydroxyacyl-CoA dehydrogenase: 21384821, 21386066, 21386067, 21390618. Alternatively: 3-Hydroxy-OPC4-CoA + NAD+ <=> 3-Oxo-OPC4-CoA + NADH + H+ (R07898, EC 1.1.1.211, 1.1.1.35). Catalysed by enoyl-CoA hydratase/3-hydroxyacyl-CoA dehydrogenase: 21384821, 21386066, 21386067, 21390618.
Step 14: 3-Oxo-OPC4-CoA <=> (+)-7-Isojasmonic acid CoA. (+)-7-Isojasmonic acid CoA + Acetyl-CoA <=> CoA + 3-Oxo-OPC4-CoA (R07899, EC 2.3.1.16). Catalysed by acetyl-CoA acyltransferase 1: 21398290, 21400904.
Step 15: (+)-7-Isojasmonic acid CoA => (+)-7-Isojasmonic acid. Reaction R07902.

[Reaction sequence 3 (genes listed for only part of it)]
Step 1: L-Phenylalanine <=> trans-Cinnamate. L-Phenylalanine <=> trans-Cinnamate + Ammonia (R00697, EC 4.3.1.24). Catalysed by phenylalanine ammonia-lyase: 21384641, 21407112, 21407113, 21407114, 21407115, 21409963.
Step 2: trans-Cinnamate <=> 4-Coumarate. trans-Cinnamate + [Reduced NADPH---hemoprotein reductase] + Oxygen <=> 4-Coumarate + [Oxidized NADPH---hemoprotein reductase] + H2O (R02253, EC 1.14.14.91). Catalysed by trans-cinnamate 4-monooxygenase: 21391595, 21394524, 21401756.
Step 3: New starting compound: L-Tyrosine <=> 4-Coumarate. Reaction R00737.
Step 4: 4-Coumarate <=> p-Coumaroyl-CoA. ATP + 4-Coumarate + CoA <=> AMP + Diphosphate + p-Coumaroyl-CoA (R01616, EC 6.2.1.12). Catalysed by 4-coumarate--CoA ligase: 112095287, 21384166, 21384962, 21386277, 21389091, 21389140, 21390168, 21392561, 21399895, 21400434, 21402620, 21403500, 21405618, 21411370.
Step 5: p-Coumaroyl-CoA <=> 4-Hydroxycinnamyl aldehyde. 4-Hydroxycinnamyl aldehyde + CoA + NADP+ <=> p-Coumaroyl-CoA + NADPH + H+ (R01615, EC 1.2.1.44). Catalysed by cinnamoyl-CoA reductase: 112091795, 112091796, 112092863, 21396681, 21396683, 21398414, 21398415, 21398416, 21398417.
Step 6: 4-Hydroxycinnamyl aldehyde <=> 4-Coumaryl alcohol. 4-Hydroxycinnamyl aldehyde + NADPH + H+ <=> 4-Coumaryl alcohol + NADP+ (R07437, EC 1.1.1.195). Catalysed by cinnamyl-alcohol dehydrogenase: 112094374, 21392628, 21399565, 21409656, 21409658, 21410172; cinnamyl-alcohol dehydrogenase: 21408650, 21408651, 21408652.
Step 7: From the product of step 4: p-Coumaroyl-CoA <=> 4-Coumaroylshikimate. p-Coumaroyl-CoA + Shikimate <=> CoA + 4-Coumaroylshikimate (R02416, EC 2.3.1.133). Catalysed by shikimate O-hydroxycinnamoyltransferase: 112095183, 21384092, 21392557, 21399777, 21400523, 21400524, 21401056, 21403292, 21410214, 21410216.
Step 8: 4-Coumaroylshikimate <=> 5-O-Caffeoylshikimic acid. 4-Coumaroylshikimate + [Reduced NADPH---hemoprotein reductase] + Oxygen <=> 5-O-Caffeoylshikimic acid + [Oxidized NADPH---hemoprotein reductase] + H2O (R06582, EC 1.14.14.96). Catalysed by 5-O-(4-coumaroyl)-D-quinate 3'-monooxygenase: 21410476.
Step 9: 5-O-Caffeoylshikimic acid <=> Caffeoyl-CoA. 5-O-Caffeoylshikimic acid + CoA <=> Caffeoyl-CoA + Shikimate (R07433, EC 2.3.1.133). Catalysed by shikimate O-hydroxycinnamoyltransferase: 112095183, 21384092, 21392557, 21399777, 21400523, 21400524, 21401056, 21403292, 21410214, 21410216.
Step 10: Caffeoyl-CoA <=> Feruloyl-CoA. S-Adenosyl-L-methionine + Caffeoyl-CoA <=> S-Adenosyl-L-homocysteine + Feruloyl-CoA (R01942, EC 2.1.1.104). Catalysed by caffeoyl-CoA O-methyltransferase: 21409862, 21410121.
Step 11: Feruloyl-CoA <=> Coniferyl aldehyde. Coniferyl aldehyde + CoA + NADP+ <=> Feruloyl-CoA + NADPH + H+ (R02193, EC 1.2.1.44). Catalysed by cinnamoyl-CoA reductase: 112091795, 112091796, 112092863, 21396681, 21396683, 21398414, 21398415, 21398416, 21398417.
Step 12: Coniferyl aldehyde <=> Coniferyl alcohol. Coniferyl alcohol + NADP+ <=> Coniferyl aldehyde + NADPH + H+ (R02593, EC 1.1.1.195). Catalysed by cinnamyl-alcohol dehydrogenase: 112094374, 21392628, 21399565, 21409656, 21409658, 21410172; cinnamyl-alcohol dehydrogenase: 21408650, 21408651, 21408652.
Step 13: From the product of step 11: Coniferyl aldehyde <=> 5-Hydroxyconiferaldehyde. Coniferyl aldehyde + NADPH + H+ + Oxygen <=> 5-Hydroxyconiferaldehyde + NADP+ + H2O (R06572, EC 1.14.13.-). Catalysed by ferulate-5-hydroxylase: 21409371.
Step 14: 5-Hydroxyconiferaldehyde <=> Sinapoyl aldehyde. 5-Hydroxyconiferaldehyde + S-Adenosyl-L-methionine <=> Sinapoyl aldehyde + S-Adenosyl-L-homocysteine (R06576, EC 2.1.1.68). Catalysed by caffeic acid 3-O-methyltransferase / acetylserotonin O-methyltransferase / flavone 3'-O-methyltransferase: 21386163, 21396224, 21399503, 21402552, 21402554, 21402556, 21406195.
Step 15: Sinapoyl aldehyde <=> Sinapyl alcohol. Sinapyl alcohol + NADP+ <=> Sinapoyl aldehyde + NADPH + H+ (R03918, EC 1.1.1.195). Catalysed by cinnamyl-alcohol dehydrogenase: 112094374, 21392628, 21399565, 21409656, 21409658, 21410172; cinnamyl-alcohol dehydrogenase: 21408650, 21408651, 21408652.

[Reaction sequence 4]
Step 1: Phytyl diphosphate + Homogentisate <=> 2-Methyl-6-phytylquinol. Phytyl diphosphate + Homogentisate <=> 2-Methyl-6-phytylquinol + Diphosphate + CO2 (R07500, EC 2.5.1.115). Catalysed by homogentisate phytyltransferase / homogentisate geranylgeranyltransferase: 21399785.
Step 2: 2-Methyl-6-phytylquinol <=> 2,3-Dimethyl-5-phytylquinol. 2-Methyl-6-phytylquinol + S-Adenosyl-L-methionine <=> 2,3-Dimethyl-5-phytylquinol + S-Adenosyl-L-homocysteine (R07501, EC 2.1.1.295). Catalysed by MPBQ/MSBQ methyltransferase: 21395748, 21396522.
Step 3: 2,3-Dimethyl-5-phytylquinol <=> gamma-Tocopherol (R07502, EC 5.5.1.24). Catalysed by tocopherol cyclase: 21390651, 21390653.
Step 4: gamma-Tocopherol <=> alpha-Tocopherol. S-Adenosyl-L-methionine + gamma-Tocopherol <=> S-Adenosyl-L-homocysteine + alpha-Tocopherol (R07236, EC 2.1.1.95). Catalysed by tocopherol O-methyltransferase: 21402584.
Step 5: From the product of step 1: 2-Methyl-6-phytylquinol <=> delta-Tocopherol (R07503, EC 5.5.1.24). Catalysed by tocopherol cyclase: 21390651, 21390653.
Step 6: delta-Tocopherol <=> beta-Tocopherol. delta-Tocopherol + S-Adenosyl-L-methionine <=> beta-Tocopherol + S-Adenosyl-L-homocysteine (R07504, EC 2.1.1.95). Catalysed by tocopherol O-methyltransferase: 21402584.
Step 7: From the substrate of step 1: Geranylgeranyl diphosphate + Homogentisate <=> 6-Geranylgeranyl-2-methylbenzene-1,4-diol. Geranylgeranyl diphosphate + Homogentisate <=> Diphosphate + 6-Geranylgeranyl-2-methylbenzene-1,4-diol + CO2 (R10708, EC 2.5.1.116). Catalysed by homogentisate phytyltransferase / homogentisate geranylgeranyltransferase: 21399785.
Step 8: 6-Geranylgeranyl-2-methylbenzene-1,4-diol <=> 6-Geranylgeranyl-2,3-dimethylbenzene-1,4-diol. S-Adenosyl-L-methionine + 6-Geranylgeranyl-2-methylbenzene-1,4-diol <=> S-Adenosyl-L-homocysteine + 6-Geranylgeranyl-2,3-dimethylbenzene-1,4-diol (R10710, EC 2.1.1.295). Catalysed by MPBQ/MSBQ methyltransferase: 21395748, 21396522.
Step 9: 6-Geranylgeranyl-2,3-dimethylbenzene-1,4-diol <=> gamma-Tocotrienol. gamma-Tocotrienol <=> 6-Geranylgeranyl-2,3-dimethylbenzene-1,4-diol (R10624, EC 5.5.1.24). Catalysed by tocopherol cyclase: 21390651, 21390653.
Step 10: gamma-Tocotrienol <=> alpha-Tocotrienol. S-Adenosyl-L-methionine + gamma-Tocotrienol <=> S-Adenosyl-L-homocysteine + alpha-Tocotrienol (R10491, EC 2.1.1.95). Catalysed by tocopherol O-methyltransferase: 21402584.
Step 11: From the product of step 7: 6-Geranylgeranyl-2-methylbenzene-1,4-diol <=> delta-Tocotrienol. delta-Tocotrienol <=> 6-Geranylgeranyl-2-methylbenzene-1,4-diol (R10623, EC 5.5.1.24). Catalysed by tocopherol cyclase: 21390651, 21390653.
Step 12: delta-Tocotrienol <=> beta-Tocotrienol. S-Adenosyl-L-methionine + delta-Tocotrienol <=> S-Adenosyl-L-homocysteine + beta-Tocotrienol (R10492, EC 2.1.1.95). Catalysed by tocopherol O-methyltransferase: 21402584.

[Reaction sequence 5 (genes listed for only part of it)]
Step 1: Geranylgeranyl diphosphate <=> Prephytoene diphosphate. 2 Geranylgeranyl diphosphate <=> Diphosphate + Prephytoene diphosphate (R02065, EC 2.5.1.32). Catalysed by 15-cis-phytoene synthase: 21396478, 21396480, 21399732.
Step 2: Prephytoene diphosphate <=> 15-cis-Phytoene. Prephytoene diphosphate <=> Diphosphate + 15-cis-Phytoene (R04218, EC 2.5.1.32). Catalysed by 15-cis-phytoene synthase: 21396478, 21396480, 21399732.
Step 3: 15-cis-Phytoene <=> 15,9'-dicis-Phytofluene. 15-cis-Phytoene + Plastoquinone <=> 15,9'-dicis-Phytofluene + Plastoquinol (R09653, EC 1.3.5.5). Catalysed by 15-cis-phytoene desaturase: 21393372.
Step 4: 15,9'-dicis-Phytofluene <=> 9,15,9'-tricis-zeta-Carotene. 15,9'-dicis-Phytofluene + Plastoquinone <=> 9,15,9'-tricis-zeta-Carotene + Plastoquinol (R09654, EC 1.3.5.5). Catalysed by 15-cis-phytoene desaturase: 21393372.
Step 5: 9,15,9'-tricis-zeta-Carotene <=> 9,9'-dicis-zeta-Carotene (R09655, EC 5.2.1.12). Catalysed by zeta-carotene isomerase: 21395241.
Step 6: 9,9'-dicis-zeta-Carotene <=> 7,9,9'-tricis-Neurosporene. 9,9'-dicis-zeta-Carotene + Quinone <=> 7,9,9'-tricis-Neurosporene + Hydroquinone (R09656, EC 1.3.5.6). Catalysed by zeta-carotene desaturase: 21389609.
Step 7: 7,9,9'-tricis-Neurosporene <=> 7,9,7',9'-tetracis-Lycopene. 7,9,9'-tricis-Neurosporene + Quinone <=> 7,9,7',9'-tetracis-Lycopene + Hydroquinone (R09658, EC 1.3.5.6). Catalysed by zeta-carotene desaturase: 21389609.
Step 8: 7,9,7',9'-tetracis-Lycopene <=> Lycopene (R07512, EC 5.2.1.13). Catalysed by prolycopene isomerase: 21389872.
Step 9: From the product of step 2: 15-cis-Phytoene <=> all-trans-Phytofluene. Reaction R09692.
Step 10: all-trans-Phytofluene <=> all-trans-zeta-Carotene. all-trans-Phytofluene + Acceptor <=> all-trans-zeta-Carotene + Reduced acceptor (R04787, EC 1.3.5.5). Catalysed by 15-cis-phytoene desaturase: 21393372.
Step 11: all-trans-zeta-Carotene <=> all-trans-Neurosporene. all-trans-zeta-Carotene + Reduced acceptor + Oxygen <=> all-trans-Neurosporene + 2 H2O + Acceptor (R04798, EC 1.3.5.6). Catalysed by zeta-carotene desaturase: 21389609.
Step 12: all-trans-Neurosporene <=> Lycopene. all-trans-Neurosporene + Reduced acceptor + Oxygen <=> Lycopene + Acceptor + 2 H2O (R04800, EC 1.3.5.6). Catalysed by zeta-carotene desaturase: 21389609.

[Reaction sequence 6]
Step 1: D-Ribulose 1,5-bisphosphate <=> 2-Phosphoglycolate + 3-Phospho-D-glycerate. D-Ribulose 1,5-bisphosphate + Oxygen <=> 3-Phospho-D-glycerate + 2-Phosphoglycolate (R03140, EC 4.1.1.39). Catalysed by ribulose-bisphosphate carboxylase large chain: 21384458, rbcl (24286634); ribulose-bisphosphate carboxylase small chain: 21397779, 21399802.
Step 2: 2-Phosphoglycolate <=> Glycolate. 2-Phosphoglycolate + H2O <=> Glycolate + Orthophosphate (R01334, EC 3.1.3.18). Catalysed by phosphoglycolate phosphatase: 21400922, 21403531.
Step 3: Glycolate + Oxygen <=> Glyoxylate + Hydrogen peroxide (R00475, EC 1.1.3.15). Catalysed by (S)-2-hydroxy-acid oxidase: 112093953, 112094952, 21391530, 21404489.
Step 4: Hydrogen peroxide <=> Oxygen. 2 Hydrogen peroxide <=> Oxygen + 2 H2O (R00009, EC 1.11.1.6). Catalysed by catalase: 21384495, 21407574, 21411624.
Step 5: From the product of step 3: Glyoxylate + L-Glutamate <=> 2-Oxoglutarate + Glycine. Glycine + 2-Oxoglutarate <=> Glyoxylate + L-Glutamate (R00372, EC 2.6.1.4, 2.6.1.44). Catalysed by alanine-glyoxylate transaminase / (R)-3-amino-2-methylpropionate-pyruvate transaminase: 21403014, 21404820; alanine-glyoxylate transaminase / serine-glyoxylate transaminase / serine-pyruvate transaminase: 21385682; glutamate--glyoxylate aminotransferase: 21410308.
  Alternative to step 5: Glyoxylate => Glycine. L-Alanine + Glyoxylate <=> Pyruvate + Glycine (R00369, EC 2.6.1.44). Catalysed by alanine-glyoxylate transaminase / (R)-3-amino-2-methylpropionate-pyruvate transaminase: 21403014, 21404820; alanine-glyoxylate transaminase / serine-glyoxylate transaminase / serine-pyruvate transaminase: 21385682; glutamate--glyoxylate aminotransferase: 21410308.
Step 6: Glycine <=> L-Serine. 5,10-Methylenetetrahydrofolate + Glycine + H2O <=> Tetrahydrofolate + L-Serine (R00945, EC 2.1.2.1). Catalysed by glycine hydroxymethyltransferase: 112093220, 21387631, 21390787, 21399759, 21408242, 21409479.
Step 7: L-Serine + Glyoxylate <=> Hydroxypyruvate + Glycine (R00588, EC 2.6.1.45). Catalysed by alanine-glyoxylate transaminase / serine-glyoxylate transaminase / serine-pyruvate transaminase: 21385682.
Step 8: Hydroxypyruvate <=> D-Glycerate. D-Glycerate + NAD+ <=> Hydroxypyruvate + NADH + H+ (R01388, EC 1.1.1.29, 1.1.1.81). Catalysed by glycerate dehydrogenase: 21391746; glyoxylate/hydroxypyruvate reductase: 112093632, 112095181, 21405926, 21408875. Alternatively: D-Glycerate + NADP+ <=> Hydroxypyruvate + NADPH + H+ (R01392, EC 1.1.1.79, 1.1.1.81). Catalysed by glyoxylate/hydroxypyruvate reductase: 112093632, 112095181, 21405926, 21408875; glyoxylate/succinic semialdehyde reductase: 21388594, 21409771.
Step 9: D-Glycerate <=> 3-Phospho-D-glycerate. ATP + D-Glycerate <=> ADP + 3-Phospho-D-glycerate (R01514, EC 2.7.1.31). Catalysed by D-glycerate 3-kinase: 21402400.
Step 10: From the product of step 7: Glycine <=> Ammonia. Glycine + Tetrahydrofolate + NAD+ <=> 5,10-Methylenetetrahydrofolate + Ammonia + CO2 + NADH + H+ (R01221, EC 1.4.1.27). Catalysed by glycine cleavage system P protein (glycine dehydrogenase): 21402445; dihydrolipoyl dehydrogenase: 21391122, 21408817; glycine cleavage system T protein (aminomethyltransferase): 21397339; glycine cleavage system H protein: 21392956, 21406072.

[Reaction sequence 7]
Step 1: Pyruvate <=> (S)-2-Acetolactate. (S)-2-Acetolactate + CO2 <=> 2 Pyruvate (R00226, EC 2.2.1.6). Catalysed by acetolactate synthase I/II/III large subunit: 21384711; acetolactate synthase I/III small subunit: 21395036, 21403265.
Step 2: (S)-2-Acetolactate <=> 3-Hydroxy-3-methyl-2-oxobutanoic acid (R05071, EC 1.1.1.86). Catalysed by ketol-acid reductoisomerase: 21388294, 21409758.
Step 3: 3-Hydroxy-3-methyl-2-oxobutanoic acid <=> (R)-2,3-Dihydroxy-3-methylbutanoate. (R)-2,3-Dihydroxy-3-methylbutanoate + NADP+ <=> 3-Hydroxy-3-methyl-2-oxobutanoic acid + NADPH + H+ (R04440, EC 1.1.1.86). Catalysed by ketol-acid reductoisomerase: 21388294, 21409758.
  Alternative to steps 2-3: (S)-2-Acetolactate => (R)-2,3-Dihydroxy-3-methylbutanoate. (R)-2,3-Dihydroxy-3-methylbutanoate + NADP+ <=> (S)-2-Acetolactate + NADPH + H+ (R04439, EC 1.1.1.86). Catalysed by ketol-acid reductoisomerase: 21388294, 21409758.
Step 4: (R)-2,3-Dihydroxy-3-methylbutanoate <=> 3-Methyl-2-oxobutanoic acid. (R)-2,3-Dihydroxy-3-methylbutanoate <=> 3-Methyl-2-oxobutanoic acid + H2O (R04441, EC 4.2.1.9). Catalysed by dihydroxy-acid dehydratase: 21400911.
Step 5: 3-Methyl-2-oxobutanoic acid <=> L-Valine. L-Valine + 2-Oxoglutarate <=> 3-Methyl-2-oxobutanoic acid + L-Glutamate (R01214, EC 2.6.1.42). Catalysed by branched-chain amino acid aminotransferase: 21385782, 21390509, 21390510, 21391165.
Step 6: New starting compound: 2-Oxobutanoate <=> (S)-2-Aceto-2-hydroxybutanoate. Pyruvate + 2-Oxobutanoate <=> (S)-2-Aceto-2-hydroxybutanoate + CO2 (R08648, EC 2.2.1.6). Catalysed by acetolactate synthase I/II/III large subunit: 21384711; acetolactate synthase I/III small subunit: 21395036, 21403265.
Step 7: (S)-2-Aceto-2-hydroxybutanoate <=> (R)-3-Hydroxy-3-methyl-2-oxopentanoate (R05069, EC 1.1.1.86). Catalysed by ketol-acid reductoisomerase: 21388294, 21409758.
Step 8: (R)-3-Hydroxy-3-methyl-2-oxopentanoate <=> (R)-2,3-Dihydroxy-3-methylpentanoate. (R)-2,3-Dihydroxy-3-methylpentanoate + NADP+ <=> (R)-3-Hydroxy-3-methyl-2-oxopentanoate + NADPH + H+ (R05068, EC 1.1.1.86). Catalysed by ketol-acid reductoisomerase: 21388294, 21409758.
Step 9: (R)-2,3-Dihydroxy-3-methylpentanoate <=> (S)-3-Methyl-2-oxopentanoic acid. (R)-2,3-Dihydroxy-3-methylpentanoate <=> (S)-3-Methyl-2-oxopentanoic acid + H2O (R05070, EC 4.2.1.9). Catalysed by dihydroxy-acid dehydratase: 21400911.
Step 10: (S)-3-Methyl-2-oxopentanoic acid <=> L-Isoleucine. L-Isoleucine + 2-Oxoglutarate <=> (S)-3-Methyl-2-oxopentanoic acid + L-Glutamate (R02199, EC 2.6.1.42). Catalysed by branched-chain amino acid aminotransferase: 21385782, 21390509, 21390510, 21391165.

[Reaction sequence 8]
Step 1: 5-Phospho-alpha-D-ribose 1-diphosphate <=> 1-(5-Phospho-D-ribosyl)-ATP. 1-(5-Phospho-D-ribosyl)-ATP + Diphosphate <=> ATP + 5-Phospho-alpha-D-ribose 1-diphosphate (R01071, EC 2.4.2.17). Catalysed by ATP phosphoribosyltransferase: 21401413.
Step 2: 1-(5-Phospho-D-ribosyl)-ATP <=> Phosphoribosyl-AMP. 1-(5-Phospho-D-ribosyl)-ATP + H2O <=> Phosphoribosyl-AMP + Diphosphate (R04035, EC 3.6.1.31). Catalysed by phosphoribosyl-AMP cyclohydrolase / phosphoribosyl-ATP pyrophosphohydrolase: 21393649.
Step 3: Phosphoribosyl-AMP <=> 5-(5-Phospho-D-ribosylaminoformimino)-1-(5-phosphoribosyl)-imidazole-4-carboxamide. Phosphoribosyl-AMP + H2O <=> 5-(5-Phospho-D-ribosylaminoformimino)-1-(5-phosphoribosyl)-imidazole-4-carboxamide (R04037, EC 3.5.4.19). Catalysed by phosphoribosyl-AMP cyclohydrolase / phosphoribosyl-ATP pyrophosphohydrolase: 21393649.
Step 4: 5-(5-Phospho-D-ribosylaminoformimino)-1-(5-phosphoribosyl)-imidazole-4-carboxamide <=> N-(5'-Phospho-D-1'-ribulosylformimino)-5-amino-1-(5''-phospho-D-ribosyl)-4-imidazolecarboxamide (R04640, EC 5.3.1.16). Catalysed by phosphoribosylformimino-5-aminoimidazole carboxamide ribotide isomerase: 21398485.
Step 5: N-(5'-Phospho-D-1'-ribulosylformimino)-5-amino-1-(5''-phospho-D-ribosyl)-4-imidazolecarboxamide <=> D-erythro-1-(Imidazol-4-yl)glycerol 3-phosphate. N-(5'-Phospho-D-1'-ribulosylformimino)-5-amino-1-(5''-phospho-D-ribosyl)-4-imidazolecarboxamide + L-Glutamine <=> D-erythro-1-(Imidazol-4-yl)glycerol 3-phosphate + 1-(5'-Phosphoribosyl)-5-amino-4-imidazolecarboxamide + L-Glutamate (R04558, EC 4.3.2.10). Catalysed by imidazole glycerol-phosphate synthase: 21391460.
Step 6: D-erythro-1-(Imidazol-4-yl)glycerol 3-phosphate <=> 3-(Imidazol-4-yl)-2-oxopropyl phosphate. D-erythro-1-(Imidazol-4-yl)glycerol 3-phosphate <=> 3-(Imidazol-4-yl)-2-oxopropyl phosphate + H2O (R03457, EC 4.2.1.19). Catalysed by imidazoleglycerol-phosphate dehydratase: 21387959.
Step 7: 3-(Imidazol-4-yl)-2-oxopropyl phosphate <=> L-Histidinol phosphate. L-Histidinol phosphate + 2-Oxoglutarate <=> 3-(Imidazol-4-yl)-2-oxopropyl phosphate + L-Glutamate (R03243, EC 2.6.1.9). Catalysed by histidinol-phosphate aminotransferase: 21399502.
Step 8: L-Histidinol phosphate <=> L-Histidinol. L-Histidinol phosphate + H2O <=> L-Histidinol + Orthophosphate (R03013, EC 3.1.3.15). Catalysed by inositol-phosphate phosphatase / L-galactose 1-phosphate phosphatase / histidinol-phosphatase: 21384156.
Step 9: L-Histidinol <=> L-Histidinal. L-Histidinol + NAD+ <=> L-Histidinal + NADH + H+ (R03012, EC 1.1.1.23). Catalysed by histidinol dehydrogenase: 21408609.
Step 10: L-Histidinal <=> L-Histidine. L-Histidinal + H2O + NAD+ <=> L-Histidine + NADH + H+ (R01163, EC 1.1.1.23). Catalysed by histidinol dehydrogenase: 21408609.

[Reaction sequence 9]
Step 1: L-Glutamate <=> L-Glutamyl-tRNA(Glu). tRNA(Glu) + L-Glutamate + ATP <=> L-Glutamyl-tRNA(Glu) + Diphosphate + AMP (R05578, EC 6.1.1.17). Catalysed by glutamyl-tRNA synthetase: 21396910, 21402176, 21404178.
Step 2: L-Glutamyl-tRNA(Glu) <=> (S)-4-Amino-5-oxopentanoate. L-Glutamyl-tRNA(Glu) + NADPH + H+ <=> (S)-4-Amino-5-oxopentanoate + tRNA(Glu) + NADP+ (R04109, EC 1.2.1.70). Catalysed by glutamyl-tRNA reductase: 21393722, 21408223.
Step 3: (S)-4-Amino-5-oxopentanoate <=> 5-Aminolevulinate. 5-Aminolevulinate <=> (S)-4-Amino-5-oxopentanoate (R02272, EC 5.4.3.8). Catalysed by glutamate-1-semialdehyde 2,1-aminomutase: 21392173.
Step 4: 5-Aminolevulinate <=> Porphobilinogen. 2 5-Aminolevulinate <=> Porphobilinogen + 2 H2O (R00036, EC 4.2.1.24). Catalysed by porphobilinogen synthase: 21396533.
Step 5: Porphobilinogen <=> Hydroxymethylbilane. 4 Porphobilinogen + H2O <=> Hydroxymethylbilane + 4 Ammonia (R00084, EC 2.5.1.61). Catalysed by hydroxymethylbilane synthase: 21390941.
Step 6: Hydroxymethylbilane <=> Uroporphyrinogen III. Hydroxymethylbilane <=> Uroporphyrinogen III + H2O (R03165, EC 4.2.1.75). Catalysed by uroporphyrinogen-III synthase: 21408758.
Step 7: Uroporphyrinogen III <=> Coproporphyrinogen III. Uroporphyrinogen III <=> Coproporphyrinogen III + 4 CO2 (R03197, EC 4.1.1.37). Catalysed by uroporphyrinogen decarboxylase: 21395533, 21401618, 21401621.
Step 8: Coproporphyrinogen III <=> Protoporphyrinogen IX. Coproporphyrinogen III + Oxygen <=> Protoporphyrinogen IX + 2 CO2 + 2 H2O (R03220, EC 1.3.3.3). Catalysed by coproporphyrinogen III oxidase: 21395903.
Step 9: Protoporphyrinogen IX <=> Protoporphyrin. Protoporphyrinogen IX + 3 Oxygen <=> Protoporphyrin + 3 Hydrogen peroxide (R03222, EC 1.3.3.4). Catalysed by protoporphyrinogen/coproporphyrinogen III oxidase: 21397052, 21400623.
Step 10: Protoporphyrin <=> Heme. Protoporphyrin + Fe2+ <=> Heme + 2 H+ (R00310, EC 4.98.1.1). Catalysed by protoporphyrin/coproporphyrin ferrochelatase: 21398202, 21402464.

[Reaction sequence 10 (genes listed for only part of it)]
Step 1: Chorismate <=> Isochorismate (R01717, EC 5.4.4.2). Catalysed by menaquinone-specific isochorismate synthase: 21391028; isochorismate synthase / 2-succinyl-5-enolpyruvyl-6-hydroxy-3-cyclohexene-1-carboxylate synthase / 2-succinyl-6-hydroxy-2,4-cyclohexadiene-1-carboxylate synthase / o-succinylbenzoate synthase: 21409174.
Step 2: Isochorismate <=> 2-Succinyl-5-enolpyruvyl-6-hydroxy-3-cyclohexene-1-carboxylate. Isochorismate + 2-Oxoglutarate <=> 2-Succinyl-5-enolpyruvyl-6-hydroxy-3-cyclohexene-1-carboxylate + CO2 (R08165, EC 2.2.1.9). Catalysed by isochorismate synthase / 2-succinyl-5-enolpyruvyl-6-hydroxy-3-cyclohexene-1-carboxylate synthase / 2-succinyl-6-hydroxy-2,4-cyclohexadiene-1-carboxylate synthase / o-succinylbenzoate synthase: 21409174.
Step 3: 2-Succinyl-5-enolpyruvyl-6-hydroxy-3-cyclohexene-1-carboxylate <=> (1R,6R)-6-Hydroxy-2-succinylcyclohexa-2,4-diene-1-carboxylate. 2-Succinyl-5-enolpyruvyl-6-hydroxy-3-cyclohexene-1-carboxylate <=> (1R,6R)-6-Hydroxy-2-succinylcyclohexa-2,4-diene-1-carboxylate + Pyruvate (R08166, EC 4.2.99.20). Catalysed by isochorismate synthase / 2-succinyl-5-enolpyruvyl-6-hydroxy-3-cyclohexene-1-carboxylate synthase / 2-succinyl-6-hydroxy-2,4-cyclohexadiene-1-carboxylate synthase / o-succinylbenzoate synthase: 21409174.
Step 4: (1R,6R)-6-Hydroxy-2-succinylcyclohexa-2,4-diene-1-carboxylate <=> 2-Succinylbenzoate. 2-Succinylbenzoate + H2O <=> (1R,6R)-6-Hydroxy-2-succinylcyclohexa-2,4-diene-1-carboxylate (R04031, EC 4.2.1.113). Catalysed by isochorismate synthase / 2-succinyl-5-enolpyruvyl-6-hydroxy-3-cyclohexene-1-carboxylate synthase / 2-succinyl-6-hydroxy-2,4-cyclohexadiene-1-carboxylate synthase / o-succinylbenzoate synthase: 21409174.
Step 5: 2-Succinylbenzoate <=> 2-Succinylbenzoyl-CoA. ATP + 2-Succinylbenzoate + CoA <=> AMP + Diphosphate + 2-Succinylbenzoyl-CoA (R04030, EC 6.2.1.26). Catalysed by o-succinylbenzoate---CoA ligase: 21408679.
Step 6: 2-Succinylbenzoyl-CoA <=> 1,4-Dihydroxy-2-naphthoyl-CoA. 2-Succinylbenzoyl-CoA <=> 1,4-Dihydroxy-2-naphthoyl-CoA + H2O (R07263, EC 4.1.3.36). Catalysed by naphthoate synthase: 21410364.
Step 7: 1,4-Dihydroxy-2-naphthoyl-CoA <=> 1,4-Dihydroxy-2-naphthoate. 1,4-Dihydroxy-2-naphthoyl-CoA + H2O <=> 1,4-Dihydroxy-2-naphthoate + CoA (R07262, EC 3.1.2.28). Catalysed by 1,4-dihydroxy-2-naphthoyl-CoA hydrolase: 21408799, 21411981.
Step 8: 1,4-Dihydroxy-2-naphthoate => 2-Carboxy-1,4-naphthoquinone. Reaction R12254.
Step 9: 2-Carboxy-1,4-naphthoquinone + Phytyl diphosphate <=> 2-Phytyl-1,4-naphthoquinone. Phytyl diphosphate + 2-Carboxy-1,4-naphthoquinone <=> 2-Phytyl-1,4-naphthoquinone + Diphosphate + CO2 (R12255, EC 2.5.1.130). Catalysed by 2-carboxy-1,4-naphthoquinone phytyltransferase: 21400742.
Step 10: 2-Phytyl-1,4-naphthoquinone <=> Demethylphylloquinol. 2-Phytyl-1,4-naphthoquinone + NADPH + H+ <=> Demethylphylloquinol + NADP+ (R11061, EC 1.6.5.12). Catalysed by demethylphylloquinone reductase: 21407825.
Step 11: Demethylphylloquinol <=> Phylloquinol. Demethylphylloquinol + S-Adenosyl-L-methionine <=> Phylloquinol + S-Adenosyl-L-homocysteine (R04994, EC 2.1.1.329). Catalysed by demethylphylloquinol methyltransferase: 21410343.

[Reaction sequence 11]
Step 1: GTP <=> 2,5-Diamino-6-(5-phospho-D-ribosylamino)pyrimidin-4(3H)-one. GTP + 4 H2O <=> Formate + 2,5-Diamino-6-(5-phospho-D-ribosylamino)pyrimidin-4(3H)-one + 2 Orthophosphate (R00425, EC 3.5.4.25). Catalysed by 3,4-dihydroxy 2-butanone 4-phosphate synthase / GTP cyclohydrolase II: 21387637, 21394133, 21396914.
Step 2: 2,5-Diamino-6-(5-phospho-D-ribosylamino)pyrimidin-4(3H)-one <=> 5-Amino-6-(5'-phosphoribosylamino)uracil. 2,5-Diamino-6-(5-phospho-D-ribosylamino)pyrimidin-4(3H)-one + H2O <=> 5-Amino-6-(5'-phosphoribosylamino)uracil + Ammonia (R03459, EC 3.5.4.26). Catalysed by diaminohydroxyphosphoribosylaminopyrimidine deaminase / 5-amino-6-(5-phosphoribosylamino)uracil reductase: 21387239, 21398253.
Step 3: 5-Amino-6-(5'-phosphoribosylamino)uracil <=> 5-Amino-6-(5'-phospho-D-ribitylamino)uracil. 5-Amino-6-(5'-phospho-D-ribitylamino)uracil + NADP+ <=> 5-Amino-6-(5'-phosphoribosylamino)uracil + NADPH + H+ (R03458, EC 1.1.1.193). Catalysed by diaminohydroxyphosphoribosylaminopyrimidine deaminase / 5-amino-6-(5-phosphoribosylamino)uracil reductase: 21387239, 21398253.
Step 4: 5-Amino-6-(5'-phospho-D-ribitylamino)uracil <=> 5-Amino-6-(1-D-ribitylamino)uracil. 5-Amino-6-(5'-phospho-D-ribitylamino)uracil + H2O <=> 5-Amino-6-(1-D-ribitylamino)uracil + Orthophosphate (R07280, EC 3.1.3.104). Catalysed by FMN hydrolase / 5-amino-6-(5-phospho-D-ribitylamino)uracil phosphatase: 21398219; 5-amino-6-(5-phospho-D-ribitylamino)uracil phosphatase: 21407026.
Step 5: New starting compound: D-Ribulose 5-phosphate <=> L-3,4-Dihydroxybutan-2-one 4-phosphate. D-Ribulose 5-phosphate <=> L-3,4-Dihydroxybutan-2-one 4-phosphate + Formate (R07281, EC 4.1.99.12). Catalysed by 3,4-dihydroxy 2-butanone 4-phosphate synthase / GTP cyclohydrolase II: 21387637, 21394133, 21396914.
Step 6: 5-Amino-6-(1-D-ribitylamino)uracil + L-3,4-Dihydroxybutan-2-one 4-phosphate <=> 6,7-Dimethyl-8-(D-ribityl)lumazine. 5-Amino-6-(1-D-ribitylamino)uracil + L-3,4-Dihydroxybutan-2-one 4-phosphate <=> 6,7-Dimethyl-8-(D-ribityl)lumazine + 2 H2O + Orthophosphate (R04457, EC 2.5.1.78). Catalysed by 6,7-dimethyl-8-ribityllumazine synthase: 21396982.
Step 7: 6,7-Dimethyl-8-(D-ribityl)lumazine <=> Riboflavin. 2 6,7-Dimethyl-8-(D-ribityl)lumazine <=> Riboflavin + 5-Amino-6-(1-D-ribitylamino)uracil (R00066, EC 2.5.1.9). Catalysed by riboflavin synthase: 21393135.

This pathway is Biosynthesis of secondary metabolites - Morus notabilis.
KEGG pathway mnt01110
Class: Pathway map
